One subsystem of Path2Models BMID000000140648, a genome-scale metabolic model of Rickettsia amblyommii (strain GAT-30V): 7 reactions and 5 genes.
The model assigns no subsystems; reactions are grouped by the KEGG pathway of their KEGG reaction, so a group may be only a fragment of its pathway. Arrows are two-way because the pipeline did not curate directions.

- H2O + UDP-N-acetyl-alpha-D-glucosamine(2-) <-> H(+) + UDP + N-acetyl-alpha-D-mannosamine in the intracellular. UDP-N-acetyl-D-glucosamine 2-epimerase (EC 3.2.1.-, 3.2.1.183, 5.1.3.14), encoded by MCE_03125. KEGG R00414.
- alpha-D-mannose 1-phosphate(2-) <-> D-mannopyranose 6-phosphate(2-) in the intracellular. D-mannose 6-phosphate 1,6-phosphomutase (EC 5.4.2.8), encoded by MCE_04205. KEGG R01818.
- UDP-N-acetyl-alpha-D-glucosamine(2-) <-> UDP-N-acetyl-alpha-D-mannosamine in the intracellular. UDP-N-acetyl-D-glucosamine 2-epimerase (EC 5.1.3.14), encoded by MCE_03125. KEGG R00420.
- UDP-N-acetyl-alpha-D-glucosamine(2-) + phosphoenolpyruvate <-> UDP-N-acetyl-3-O-(1-carboxylatovinyl)-alpha-D-glucosamine + phosphate in the intracellular. Phosphoenolpyruvate:UDP-N-acetyl-D-glucosamine 1-carboxyvinyl-transferase (EC 2.5.1.7), encoded by MCE_04725. KEGG R00660.
- H(+) + NADH(2-) + UDP-N-acetyl-3-O-(1-carboxylatovinyl)-alpha-D-glucosamine <-> UDP-N-acetyl-alpha-D-muramate + NAD(+) in the intracellular. UDP-N-acetylmuramate:NADP+ oxidoreductase (EC 1.1.1.158), encoded by MCE_02365. KEGG R03191.
- H2O + UDP-D-glucose(2-) + 2 NAD(+) <-> 3 H(+) + 2 NADH(2-) + UDP-alpha-D-glucuronate(3-) in the intracellular. UDP-glucose:NAD+ 6-oxidoreductase (EC 1.1.1.22), encoded by MCE_07645. KEGG R00286.
- H(+) + UDP-N-acetyl-3-O-(1-carboxylatovinyl)-alpha-D-glucosamine + NADPH <-> NADP(+) + UDP-N-acetyl-alpha-D-muramate in the intracellular. UDP-N-acetylmuramate:NADP+ oxidoreductase (EC 1.1.1.158), encoded by MCE_02365. KEGG R03192.

Genes: MCE_07645, MCE_03125, MCE_04205, MCE_04725, MCE_02365

Subsystem: Amino sugar and nucleotide sugar metabolism